LF_bin_15_pep (JianfengLiu1/Biohydrogen_GEMs_iMeta): Transport
Organism: an organism or community that the file does not name
79 reactions and 54 genes.
The model file names no subsystems; reactions are grouped by the subsystem or pathway that their identifiers have in BiGG, VMH, KEGG or MetaCyc, so a group may be only a fragment of its pathway.

1. 6 Phospho D gluconate transport inout via proton symport (6PGCt6)
   6-Phospho-D-gluconate [extracellular space] + H+ [extracellular space] ⇌ 6-Phospho-D-gluconate [cytosol] + H+ [cytosol]
   MetaNetX MNXR95102

2. Dipeptide transport via ABC system ala-gln (ALAGLNtr)
   Ala-Gln [extracellular space] + ATP [cytosol] + H2O [cytosol] → ADP [cytosol] + Ala-Gln [cytosol] + H+ [cytosol] + Phosphate [cytosol]

3. Dipeptide transport via ABC system ala-gly (ALAGLYtr)
   L-alanylglycine [extracellular space] + ATP [cytosol] + H2O [cytosol] → ADP [cytosol] + L-alanylglycine [cytosol] + H+ [cytosol] + Phosphate [cytosol]

4. Dipeptide transport via ABC system ala-his (ALAHIStr)
   Ala-His [extracellular space] + ATP [cytosol] + H2O [cytosol] → ADP [cytosol] + Ala-His [cytosol] + H+ [cytosol] + Phosphate [cytosol]

5. Dipeptide transport via ABC system ala-leu (ALALEUt)
   Ala-Leu [extracellular space] + ATP [cytosol] + H2O [cytosol] → ADP [cytosol] + Ala-Leu [cytosol] + H+ [cytosol] + Phosphate [cytosol]

6. Dipeptide transport via ABC system ala-thr (ALATHRtr)
   Ala-L-Thr-L [extracellular space] + ATP [cytosol] + H2O [cytosol] → ADP [cytosol] + Ala-L-Thr-L [cytosol] + H+ [cytosol] + Phosphate [cytosol]

7. L-alanine transport via ABC system (ALAabc)
   L-Alanine [extracellular space] + ATP [cytosol] + H2O [cytosol] → ADP [cytosol] + L-Alanine [cytosol] + H+ [cytosol] + Phosphate [cytosol]
   Genes: LF_bin_15_GM001958 or (LF_bin_15_GM000752 and LF_bin_15_GM000753 and LF_bin_15_GM000754 and LF_bin_15_GM000755 and LF_bin_15_GM000756)
   MetaNetX MNXR95703

8. AMP transport inout via proton symport (AMPt6)
   AMP [extracellular space] + H+ [extracellular space] → AMP [cytosol] + H+ [cytosol]
   MetaNetX MNXR95831

9. L-aspartate transport via ABC system (ASPabc), EC 3.6.3.21
   L-Aspartate [extracellular space] + ATP [cytosol] + H2O [cytosol] → ADP [cytosol] + L-Aspartate [cytosol] + H+ [cytosol] + Phosphate [cytosol]
   Genes: LF_bin_15_GM001958 or (LF_bin_15_GM000214 and LF_bin_15_GM001957)
   Rhea 29039, 29040; MetaNetX MNXR96103

10. Cadmium transport out via ABC system (CD2abc1), EC 3.6.3.3, 3.6.3.46
   ATP [cytosol] + Cadmium [cytosol] + H2O [cytosol] → ADP [cytosol] + Cadmium [extracellular space] + H+ [cytosol] + Phosphate [cytosol]
   Genes: LF_bin_15_GM001859
   Rhea 12132, 12133; MetaNetX MNXR96495

11. Cellobiose transport via ATP transporter (CELLBabc)
   ATP [cytosol] + Cellobiose [extracellular space] + H2O [cytosol] → ADP [cytosol] + Cellobiose [cytosol] + H+ [cytosol] + Phosphate [cytosol]
   Genes: LF_bin_15_GM001472 or (LF_bin_15_GM001471 and LF_bin_15_GM001472)
   MetaNetX MNXR96587

12. Choline transport via ABC system (CHLabc)
   ATP [cytosol] + Choline [extracellular space] + H2O [cytosol] → ADP [cytosol] + Choline [cytosol] + H+ [cytosol] + Phosphate [cytosol]
   Genes: LF_bin_15_GM000956 or LF_bin_15_GM001415
   Rhea 38715, 38716; MetaNetX MNXR96691

13. Citrate transport in via Ca complex (CITt14)
   Calcium [extracellular space] + Citrate [extracellular space] + H+ [extracellular space] → Calcium [cytosol] + Citrate [cytosol] + H+ [cytosol]
   MetaNetX MNXR96744

14. L-cysteine transport via ABC system (CYSabc), EC 3.6.3.21
   ATP [cytosol] + L-Cysteine [extracellular space] + H2O [cytosol] → ADP [cytosol] + L-Cysteine [cytosol] + H+ [cytosol] + Phosphate [cytosol]
   Genes: LF_bin_15_GM001958
   Rhea 29783, 29784; MetaNetX MNXR97025

15. Major Facilitator(MFS) TCDB:2.A.1.14.6 (Clt)
   Chloride [extracellular space] ⇌ Chloride [cytosol]
   Genes: LF_bin_15_GM000313
   Rhea 29823, 29824; MetaNetX MNXR96797

16. Dipeptide transport via ABC system  ala asp (DIPEPabc1)
   Ala L asp L [extracellular space] + ATP [cytosol] + H2O [cytosol] → ADP [cytosol] + Ala L asp L [cytosol] + H+ [cytosol] + Phosphate [cytosol]
   Genes: LF_bin_15_GM002174 and LF_bin_15_GM002175 and LF_bin_15_GM002176 and LF_bin_15_GM002177
   Rhea 37263, 37264; MetaNetX MNXR97467

17. Dipeptide transport via ABC system  gly glu (DIPEPabc10)
   ATP [cytosol] + Gly glu L [extracellular space] + H2O [cytosol] → ADP [cytosol] + Gly glu L [cytosol] + H+ [cytosol] + Phosphate [cytosol]
   Genes: LF_bin_15_GM002174 and LF_bin_15_GM002175 and LF_bin_15_GM002176 and LF_bin_15_GM002177
   MetaNetX MNXR97468

18. Dipeptide transport via ABC system  met ala (DIPEPabc12)
   ATP [cytosol] + H2O [cytosol] + Met L ala L C8H16N2O3S [extracellular space] → ADP [cytosol] + H+ [cytosol] + Met L ala L C8H16N2O3S [cytosol] + Phosphate [cytosol]
   Genes: LF_bin_15_GM002174 and LF_bin_15_GM002175 and LF_bin_15_GM002176 and LF_bin_15_GM002177
   MetaNetX MNXR97470

19. Dipeptide transport via ABC system  gly asp (DIPEPabc13)
   ATP [cytosol] + Gly asp L [extracellular space] + H2O [cytosol] → ADP [cytosol] + Gly asp L [cytosol] + H+ [cytosol] + Phosphate [cytosol]
   Genes: LF_bin_15_GM002174 and LF_bin_15_GM002175 and LF_bin_15_GM002176 and LF_bin_15_GM002177
   MetaNetX MNXR142734

20. Dipeptide transport via ABC system  gly pro L (DIPEPabc14)
   ATP [cytosol] + Gly pro L C7H12N2O3 [extracellular space] + H2O [cytosol] → ADP [cytosol] + Gly pro L C7H12N2O3 [cytosol] + H+ [cytosol] + Phosphate [cytosol]
   Genes: LF_bin_15_GM002174 and LF_bin_15_GM002175 and LF_bin_15_GM002176 and LF_bin_15_GM002177
   MetaNetX MNXR97472

21. Dipeptide transport via ABC system  cgly (DIPEPabc15)
   ATP [cytosol] + Cys Gly [extracellular space] + H2O [cytosol] → ADP [cytosol] + Cys Gly [cytosol] + H+ [cytosol] + Phosphate [cytosol]
   Genes: LF_bin_15_GM002174 and LF_bin_15_GM002175 and LF_bin_15_GM002176 and LF_bin_15_GM002177
   MetaNetX MNXR96656

22. Dipeptide transport via ABC system  ala glu (DIPEPabc3)
   Ala L glu L [extracellular space] + ATP [cytosol] + H2O [cytosol] → ADP [cytosol] + Ala L glu L [cytosol] + H+ [cytosol] + Phosphate [cytosol]
   Genes: LF_bin_15_GM002174 and LF_bin_15_GM002175 and LF_bin_15_GM002176 and LF_bin_15_GM002177
   MetaNetX MNXR97474

23. Dipeptide transport via ABC system  gly asn (DIPEPabc8)
   ATP [cytosol] + Gly asn L [extracellular space] + H2O [cytosol] → ADP [cytosol] + Gly asn L [cytosol] + H+ [cytosol] + Phosphate [cytosol]
   Genes: LF_bin_15_GM002174 and LF_bin_15_GM002175 and LF_bin_15_GM002176 and LF_bin_15_GM002177
   MetaNetX MNXR97479

24. Iron (II) transport via ABC system (FE2abc)
   ATP [cytosol] + Fe2+ [extracellular space] + H2O [cytosol] → ADP [cytosol] + Fe2+ [cytosol] + H+ [cytosol] + Phosphate [cytosol]
   Genes: LF_bin_15_GM001823
   MetaNetX MNXR99504

25. Iron (III) transport via ABC system (FE3abc), EC 3.6.3.30
   ATP [cytosol] + Iron (Fe3+) [extracellular space] + H2O [cytosol] → ADP [cytosol] + Iron (Fe3+) [cytosol] + H+ [cytosol] + Phosphate [cytosol]
   Genes: LF_bin_15_GM001254 or LF_bin_15_GM001415 or LF_bin_15_GM001823 or LF_bin_15_GM001824 or (LF_bin_15_GM001254 and LF_bin_15_GM001824) or (LF_bin_15_GM001823 and LF_bin_15_GM001824)
   Rhea 12332, 12333; MetaNetX MNXR99525

26. L-glutamine transport via ABC system (GLNabc), EC 3.6.3.21
   ATP [cytosol] + L-Glutamine [extracellular space] + H2O [cytosol] → ADP [cytosol] + L-Glutamine [cytosol] + H+ [cytosol] + Phosphate [cytosol]
   Genes: LF_bin_15_GM000214 or LF_bin_15_GM001958
   Rhea 29895, 29896; MetaNetX MNXR100258

27. L-glutamate transport via ABC system (GLUabc), EC 3.6.3.21
   ATP [cytosol] + L-Glutamate [extracellular space] + H2O [cytosol] → ADP [cytosol] + L-Glutamate [cytosol] + H+ [cytosol] + Phosphate [cytosol]
   Genes: LF_bin_15_GM000214 or LF_bin_15_GM001958 or (LF_bin_15_GM000214 and LF_bin_15_GM001957)
   Rhea 29035, 29036; MetaNetX MNXR100299

28. Glycine betaine transport via ABC system (GLYBabc)
   ATP [cytosol] + Glycine betaine [extracellular space] + H2O [cytosol] → ADP [cytosol] + Glycine betaine [cytosol] + H+ [cytosol] + Phosphate [cytosol]
   Genes: LF_bin_15_GM000956 or LF_bin_15_GM001415 or (LF_bin_15_GM000322 and LF_bin_15_GM001415)
   Rhea 32783, 32784; MetaNetX MNXR100314

29. Gly-Cys ABC transporters (GLYCYSabc)
   ATP [cytosol] + Gly-Cys [extracellular space] + H2O [cytosol] → ADP [cytosol] + Gly-Cys [cytosol] + Phosphate [cytosol]

30. Dipeptide transport via ABC system gly-gln (GLYGLNtr)
   ATP [cytosol] + Gly-Gln [extracellular space] + H2O [cytosol] → ADP [cytosol] + Gly-Gln [cytosol] + H+ [cytosol] + Phosphate [cytosol]

31. Tripeptide transport (GLYGLYGLNtr)
   ATP [cytosol] + Glycine-glycine-glutamine tripeptide [extracellular space] + H2O [cytosol] → ADP [cytosol] + Glycine-glycine-glutamine tripeptide [cytosol] + H+ [cytosol] + Phosphate [cytosol]

32. Gly-Leu ABC transporters (GLYLEUtr)
   ATP [cytosol] + Gly-Leu [extracellular space] + H2O [cytosol] → ADP [cytosol] + Gly-Leu [cytosol] + Phosphate [cytosol]

33. Dipeptide transport via ABC system gly-met (GLYMETtr)
   ATP [cytosol] + Gly-Met [extracellular space] + H2O [cytosol] → ADP [cytosol] + Gly-Met [cytosol] + H+ [cytosol] + Phosphate [cytosol]

34. Gly-Phe ABC transporters (GLYPHEtr)
   ATP [cytosol] + Gly-Phe [extracellular space] + H2O [cytosol] → ADP [cytosol] + Gly-Phe [cytosol] + Phosphate [cytosol]

35. Gly-Try ABC transporters (GLYTYRabc)
   ATP [cytosol] + Gly-Tyr [extracellular space] + H2O [cytosol] → ADP [cytosol] + Gly-Tyr [cytosol] + Phosphate [cytosol]

36. Glutathione transport (GTHRDt2_1)
   ATP [cytosol] + Reduced glutathione [extracellular space] + H2O [cytosol] → ADP [cytosol] + Reduced glutathione [cytosol] + H+ [cytosol] + Phosphate [cytosol]
   Genes: LF_bin_15_GM000214 or LF_bin_15_GM001473

37. H2s transport (diffusion) (H2St1)
   Hydrogen sulfide [cytosol] ⇌ Hydrogen sulfide [extracellular space]
   Genes: none (spontaneous)
   MetaNetX MNXR100494

38. Bicarbonate transport via ABC (HCO3abc)
   ATP [cytosol] + H2O [cytosol] + Bicarbonate [extracellular space] → ADP [cytosol] + H+ [cytosol] + Bicarbonate [cytosol] + Phosphate [cytosol]
   Genes: LF_bin_15_GM000168 and LF_bin_15_GM000182
   MetaNetX MNXR96227

39. L-histidine transport via ABC system (HISabc), EC 3.6.3.21
   ATP [cytosol] + H2O [cytosol] + L-Histidine [extracellular space] → ADP [cytosol] + H+ [cytosol] + L-Histidine [cytosol] + Phosphate [cytosol]
   Genes: LF_bin_15_GM001958
   Rhea 29891, 29892; MetaNetX MNXR100644

40. L-isoleucine transport via ABC system (ILEabc)
   ATP [cytosol] + H2O [cytosol] + L-Isoleucine [extracellular space] → ADP [cytosol] + H+ [cytosol] + L-Isoleucine [cytosol] + Phosphate [cytosol]
   Genes: LF_bin_15_GM001958 or (LF_bin_15_GM000752 and LF_bin_15_GM000753 and LF_bin_15_GM000754 and LF_bin_15_GM000755 and LF_bin_15_GM000756)
   Rhea 29819, 29820; MetaNetX MNXR100821

41. Inositol transport in via ABC transport (INSTabc)
   ATP [cytosol] + H2O [cytosol] + Myo-Inositol [extracellular space] → ADP [cytosol] + H+ [cytosol] + Myo-Inositol [cytosol] + Phosphate [cytosol]
   Genes: LF_bin_15_GM001415
   MetaNetX MNXR100846

42. Potassium transport via uniport (facilitated diffusion) (Kt1)
   Potassium [extracellular space] ⇌ Potassium [cytosol]
   Genes: LF_bin_15_GM000586
   Rhea 29463, 29464; MetaNetX MNXR100950

43. LACLt2
   L-Lactate [extracellular space] ⇌ L-Lactate [cytosol]
   Genes: LF_bin_15_GM000640

44. L-leucine transport via ABC system (LEUabc)
   ATP [cytosol] + H2O [cytosol] + L-Leucine [extracellular space] → ADP [cytosol] + H+ [cytosol] + L-Leucine [cytosol] + Phosphate [cytosol]
   Genes: LF_bin_15_GM001958 or (LF_bin_15_GM000752 and LF_bin_15_GM000753 and LF_bin_15_GM000754 and LF_bin_15_GM000755 and LF_bin_15_GM000756)
   Rhea 29807, 29808; MetaNetX MNXR101054

45. Tripeptide transport (LYSGLUGLYtr)
   ATP [cytosol] + H2O [cytosol] + Lysine-glutamine-glycine tripeptide [extracellular space] → ADP [cytosol] + H+ [cytosol] + Lysine-glutamine-glycine tripeptide [cytosol] + Phosphate [cytosol]

46. L methionine S oxide transport via ABC system (METSabc)
   ATP [cytosol] + H2O [cytosol] + L Methionine S oxide [extracellular space] → ADP [cytosol] + H+ [cytosol] + L Methionine S oxide [cytosol] + Phosphate [cytosol]
   MetaNetX MNXR101482

47. L-methionine transport via ABC system (METabc)
   ATP [cytosol] + H2O [cytosol] + L-Methionine [extracellular space] → ADP [cytosol] + H+ [cytosol] + L-Methionine [cytosol] + Phosphate [cytosol]
   Genes: LF_bin_15_GM001958
   Rhea 29779, 29780; MetaNetX MNXR101489

48. Magnesium transport in/out via permease (no H+) (MGt5)
   Magnesium [cytosol] ⇌ Magnesium [extracellular space]
   Genes: LF_bin_15_GM000923 or LF_bin_15_GM001145 or LF_bin_15_GM002010 or LF_bin_15_GM002142
   Rhea 29827, 29828; MetaNetX MNXR101507

49. Manganese transport via ABC system (MNabc), EC 3.6.3.35
   ATP [cytosol] + H2O [cytosol] + Manganese [extracellular space] → ADP [cytosol] + H+ [cytosol] + Manganese [cytosol] + Phosphate [cytosol]
   Genes: LF_bin_15_GM000123 or LF_bin_15_GM001602
   Rhea 17365, 17366; MetaNetX MNXR101680

50. Methanesulfonate transport via ABC system (MSO3abc)
   ATP [cytosol] + H2O [cytosol] + Methanesulfonate [extracellular space] → ADP [cytosol] + H+ [cytosol] + Methanesulfonate [cytosol] + Phosphate [cytosol]
   Genes: LF_bin_15_GM001237
   MetaNetX MNXR101741

51. Sodium proton antiporter (H:NA is 2) (NAt3_2)
   2 H+ [extracellular space] + Sodium [cytosol] → 2 H+ [cytosol] + Sodium [extracellular space]
   Genes: LF_bin_15_GM000843
   Rhea 29251, 29252; MetaNetX MNXR101915

52. Tripeptide Opp3 transport (PROHISGLUtr)
   ATP [cytosol] + H2O [cytosol] + Proline-histidine-glutamine tripeptide [extracellular space] → ADP [cytosol] + H+ [cytosol] + Phosphate [cytosol] + Proline-histidine-glutamine tripeptide [cytosol]
   Genes: LF_bin_15_GM002178

53. L-proline transport via ABC system (PROabc)
   ATP [cytosol] + H2O [cytosol] + L-Proline [extracellular space] → ADP [cytosol] + H+ [cytosol] + Phosphate [cytosol] + L-Proline [cytosol]
   Genes: LF_bin_15_GM000956 or LF_bin_15_GM001958 or (LF_bin_15_GM000322 and LF_bin_15_GM001415)
   Rhea 29815, 29816; MetaNetX MNXR103210

54. O Phospho L serine transport in via proton symport (PSER_Lt6)
   H+ [extracellular space] + O-Phospho-L-serine [extracellular space] → H+ [cytosol] + O-Phospho-L-serine [cytosol]
   MetaNetX MNXR103245

55. Putrescine transport via ABC system (PTRCabc), EC 3.6.3.31
   ATP [cytosol] + H2O [cytosol] + Putrescine [extracellular space] → ADP [cytosol] + H+ [cytosol] + Phosphate [cytosol] + Putrescine [cytosol]
   Genes: LF_bin_15_GM001319 or LF_bin_15_GM001415
   Rhea 29995, 29996; MetaNetX MNXR103338

56. Tripeptide transport (SERGLUGLNtr)
   ATP [cytosol] + H2O [cytosol] + Serine-glutamine-glycine tripeptide [extracellular space] → ADP [cytosol] + H+ [cytosol] + Phosphate [cytosol] + Serine-glutamine-glycine tripeptide [cytosol]
   Genes: LF_bin_15_GM002178

57. Siderophore Mediated Iron Acquisition: Staphyloferrin B transport via ABC (SMIA2abc)
   ATP [cytosol] + H2O [cytosol] + Iron bound extracellular staphyloferrin A [extracellular space] → ADP [cytosol] + Fe2+ [cytosol] + H+ [cytosol] + Phosphate [cytosol] + Staphyloferrin A [cytosol]
   Genes: LF_bin_15_GM001823

58. Siderophore Mediated Iron Acquisition: Staphyloferrin A export (SMIA1Eabc)
   ATP [cytosol] + H2O [cytosol] + Staphyloferrin A [cytosol] → ADP [cytosol] + H+ [cytosol] + Phosphate [cytosol] + Staphyloferrin A [extracellular space]
   Genes: LF_bin_15_GM001823

59. STFRNAt
   Staphyloferrin A [cytosol] → Staphyloferrin A [extracellular space]
   Genes: LF_bin_15_GM001093

60. Spermidine transport via ABC system (SPMDabc), EC 3.6.3.31
   ATP [cytosol] + H2O [cytosol] + Spermidine [extracellular space] → ADP [cytosol] + H+ [cytosol] + Phosphate [cytosol] + Spermidine [cytosol]
   Genes: LF_bin_15_GM001415
   Rhea 29999, 30000; MetaNetX MNXR104494

61. Sulfate transport via ABC system (SULabc), EC 3.6.3.25
   ATP [cytosol] + H2O [cytosol] + Sulfate [extracellular space] → ADP [cytosol] + H+ [cytosol] + Phosphate [cytosol] + Sulfate [cytosol]
   Genes: LF_bin_15_GM001319 or LF_bin_15_GM001415 or (LF_bin_15_GM001319 and LF_bin_15_GM001320) or (LF_bin_15_GM001320 and LF_bin_15_GM001415)
   Rhea 10192, 10193; MetaNetX MNXR104655

62. Taurine transport via ABC system (TAURabc), EC 3.6.3.36
   ATP [cytosol] + H2O [cytosol] + Taurine [extracellular space] → ADP [cytosol] + H+ [cytosol] + Phosphate [cytosol] + Taurine [cytosol]
   Genes: LF_bin_15_GM000168 or LF_bin_15_GM001237
   Rhea 14613, 14614; MetaNetX MNXR104732

63. Thiamine transport via ABC system (THMabc)
   ATP [cytosol] + H2O [cytosol] + Thiamin [extracellular space] → ADP [cytosol] + H+ [cytosol] + Phosphate [cytosol] + Thiamin [cytosol]
   Genes: LF_bin_15_GM001538
   MetaNetX MNXR138862

64. Thiosulfate transport via ABC system (TSULabc), EC 3.6.3.25
   ATP [cytosol] + H2O [cytosol] + Thiosulfate [extracellular space] → ADP [cytosol] + H+ [cytosol] + Phosphate [cytosol] + Thiosulfate [cytosol]
   Genes: LF_bin_15_GM001319 or LF_bin_15_GM001415 or (LF_bin_15_GM001319 and LF_bin_15_GM001320) or (LF_bin_15_GM001320 and LF_bin_15_GM001415)
   Rhea 29871, 29872; MetaNetX MNXR104964

65. Uracil transport in via proton symport (URAt2)
   H+ [extracellular space] + Uracil [extracellular space] → H+ [cytosol] + Uracil [cytosol]
   Genes: LF_bin_15_GM001738
   Rhea 29239, 29240; MetaNetX MNXR105148

66. L-valine transport via ABC system (VALabc)
   ATP [cytosol] + H2O [cytosol] + L-Valine [extracellular space] → ADP [cytosol] + H+ [cytosol] + Phosphate [cytosol] + L-Valine [cytosol]
   Genes: LF_bin_15_GM001958 or (LF_bin_15_GM000752 and LF_bin_15_GM000753 and LF_bin_15_GM000754 and LF_bin_15_GM000755 and LF_bin_15_GM000756)
   Rhea 29803, 29804; MetaNetX MNXR105187

67. Xanthine transport in via proton symport (XANt2)
   H+ [extracellular space] + Xanthine [extracellular space] → H+ [cytosol] + Xanthine [cytosol]
   Genes: LF_bin_15_GM001738
   Rhea 29663, 29664; MetaNetX MNXR105227

68. Zinc transport via ABC system (ZNabc), EC 3.6.3.5
   ATP [cytosol] + H2O [cytosol] + Zinc [extracellular space] → ADP [cytosol] + H+ [cytosol] + Phosphate [cytosol] + Zinc [cytosol]
   Genes: LF_bin_15_GM001601 or LF_bin_15_GM001602 or LF_bin_15_GM001603 or (LF_bin_15_GM001601 and LF_bin_15_GM001602)
   Rhea 29795, 29796; MetaNetX MNXR105281

69. Acetoin transport via ABC system (ACTNabc)
   R Acetoin [extracellular space] + ATP [cytosol] + H2O [cytosol] → R Acetoin [cytosol] + ADP [cytosol] + H+ [cytosol] + Phosphate [cytosol]
   Genes: LF_bin_15_GM001072 or (LF_bin_15_GM000310 and LF_bin_15_GM000956)
   MetaNetX MNXR95424

70. Acetoin efflux  via ABC system (ACTNabc1)
   R Acetoin [cytosol] + ATP [cytosol] + H2O [cytosol] → R Acetoin [extracellular space] + ADP [cytosol] + H+ [cytosol] + Phosphate [cytosol]
   Genes: LF_bin_15_GM000310 and LF_bin_15_GM000956
   MetaNetX MNXR95425

71. Cobalt (Co+2) transport via diffusion (extracellular to cytoplasm) (COBALTt5)
   Co2+ [cytosol] ⇌ Co2+ [extracellular space]
   Genes: LF_bin_15_GM000923
   Rhea 28578, 28579; MetaNetX MNXR96821

72. Cobalt transport via ABC system (COabc)
   ATP [cytosol] + Co2+ [extracellular space] + H2O [cytosol] → ADP [cytosol] + Co2+ [cytosol] + H+ [cytosol] + Phosphate [cytosol]
   Genes: LF_bin_15_GM001538 or (LF_bin_15_GM000800 and LF_bin_15_GM001484 and LF_bin_15_GM001485)
   Rhea 32779, 32780; MetaNetX MNXR96862

73. Copper transport via ABC system (Cuabc), EC 3.6.3.4
   ATP [cytosol] + Copper [extracellular space] + H2O [cytosol] → ADP [cytosol] + Copper [cytosol] + H+ [cytosol] + Phosphate [cytosol]
   Rhea 10376, 10377; MetaNetX MNXR96952

74. Copper export via ATPase (Cut1), EC 3.6.3.4
   ATP [cytosol] + Copper [cytosol] + H2O [cytosol] → ADP [cytosol] + Copper [extracellular space] + H+ [cytosol] + Phosphate [cytosol]
   Genes: LF_bin_15_GM001855
   Rhea 10376, 10377; MetaNetX MNXR96950

75. Molybdate transport via ABC system (MOBDabc), EC 3.6.3.29
   ATP [cytosol] + H2O [cytosol] + Molybdate [extracellular space] → ADP [cytosol] + H+ [cytosol] + Molybdate [cytosol] + Phosphate [cytosol]
   Genes: LF_bin_15_GM001253 or LF_bin_15_GM001319 or LF_bin_15_GM001321 or LF_bin_15_GM001322 or LF_bin_15_GM001415 or (LF_bin_15_GM001319 and LF_bin_15_GM001320) or (LF_bin_15_GM001320 and LF_bin_15_GM001321) or (LF_bin_15_GM001320 and LF_bin_15_GM001322) or (LF_bin_15_GM001320 and LF_bin_15_GM001415) or (LF_bin_15_GM001320 and LF_bin_15_GM001321 and LF_bin_15_GM001322)
   Rhea 22020, 22021; MetaNetX MNXR101689

76. T06232b (MOBDabc_rev), EC 3.6.3.29
   ATP [cytosol] + H2O [cytosol] + Molybdate [cytosol] → ADP [cytosol] + H+ [cytosol] + Molybdate [extracellular space] + Phosphate [cytosol]
   Genes: LF_bin_15_GM001415

77. D-ribose transport via ABC system (RIBabc), EC 3.6.3.17
   ATP [cytosol] + H2O [cytosol] + D-Ribose [extracellular space] → ADP [cytosol] + H+ [cytosol] + Phosphate [cytosol] + D-Ribose [cytosol]
   Genes: LF_bin_15_GM001793 or LF_bin_15_GM001794 or (LF_bin_15_GM001793 and LF_bin_15_GM001794)
   Rhea 29903, 29904; MetaNetX MNXR104034

78. D ribose transport out via ABC system (RIBabc1)
   ATP [cytosol] + H2O [cytosol] + D-Ribose [cytosol] → ADP [cytosol] + H+ [cytosol] + Phosphate [cytosol] + D-Ribose [extracellular space]
   Genes: LF_bin_15_GM001794
   Rhea 29903, 29904; MetaNetX MNXR104035

Boundary reactions, extracellular space, both ways: Methanethiol.

Genes: LF_bin_15_GM001072, LF_bin_15_GM000310, LF_bin_15_GM000956, LF_bin_15_GM001958, LF_bin_15_GM000752, LF_bin_15_GM000753, LF_bin_15_GM000754, LF_bin_15_GM000755, LF_bin_15_GM000756, LF_bin_15_GM000214, LF_bin_15_GM001957, LF_bin_15_GM001859, LF_bin_15_GM001472, LF_bin_15_GM001471, LF_bin_15_GM001415, LF_bin_15_GM000923, LF_bin_15_GM001538, LF_bin_15_GM000800, LF_bin_15_GM001484, LF_bin_15_GM001485, LF_bin_15_GM000313, LF_bin_15_GM001855, LF_bin_15_GM002174, LF_bin_15_GM002175, LF_bin_15_GM002176, LF_bin_15_GM002177, LF_bin_15_GM001823, LF_bin_15_GM001254, LF_bin_15_GM001824, LF_bin_15_GM000322, LF_bin_15_GM001473, LF_bin_15_GM000168, LF_bin_15_GM000182, LF_bin_15_GM000586, LF_bin_15_GM000640, LF_bin_15_GM001145, LF_bin_15_GM002010, LF_bin_15_GM002142, LF_bin_15_GM000123, LF_bin_15_GM001602, LF_bin_15_GM001253, LF_bin_15_GM001319, LF_bin_15_GM001321, LF_bin_15_GM001322, LF_bin_15_GM001320, LF_bin_15_GM001237, LF_bin_15_GM000843, LF_bin_15_GM002178, LF_bin_15_GM001793, LF_bin_15_GM001794, LF_bin_15_GM001093, LF_bin_15_GM001738, LF_bin_15_GM001601, LF_bin_15_GM001603